One subsystem of 1121364.3 (emmamglass/ProbioticsAndWomensHealth), a genome-scale metabolic model of Corynebacterium massiliense DSM 45435: 13 reactions and 11 genes.
The model file names no subsystems; reactions are grouped by the subsystem or pathway that their identifiers have in BiGG, VMH, KEGG or MetaCyc, so a group may be only a fragment of its pathway.
The model names genes by KEGG entries, such as cfc:CFLV_04295. These are probably homologs, not this organism's own genes.

1. Cdp-Me Kinase, EC 2.7.1.148
   4--cytidine5-diphospho-2-C-methyl-D-erythritol + ATP ⇌ 2-phospho-4--cytidine5-diphospho-2-C-methyl-D-erythritol + ADP + H+  (cytosol)
   Genes: cfc:CFLV_04295

2. 2-C-methyl-D-erythritol 2,4-cyclodiphosphate synthase, EC 4.6.1.12
   2-C-methyl-D-erythritol2-4-cyclodiphosphate + CMP → 2-phospho-4--cytidine5-diphospho-2-C-methyl-D-erythritol  (cytosol)
   Genes: csp:WM42_1784

3. 1-Deoxy-D-xylulose-5-phosphate isomeroreductase, EC 1.1.1.267
   2-C-methyl-D-erythritol4-phosphate + NADP ⇌ 1-deoxy-D-xylulose5-phosphate + NADPH + H+  (cytosol)
   Genes: csp:WM42_2400

4. (E)-4-hydroxy-3-methylbut-2-en-1-yl-diphosphate:oxidized ferredoxin, EC 1.17.7.1
   2 H+ + 2-C-methyl-D-erythritol2-4-cyclodiphosphate + 2 Reducedferredoxin ⇌ H2O + 1-Hydroxy-2-methyl-2-butenyl 4-diphosphate + 2 Oxidizedferredoxin  (cytosol)
   Genes: ccj:UL81_07285

5. (E)-4-hydroxy-3-methylbut-2-en-1-yl diphosphate reductase, EC 1.17.1.2
   1-Hydroxy-2-methyl-2-butenyl 4-diphosphate + NADH + H+ → DMAPP + H2O + NAD  (cytosol)
   Genes: mtho:MOTHE_c13140 or car:cauri_0943

6. Isopentenylpyrophosphate Isomerase, EC 5.3.3.2
   Isopentenyldiphosphate ⇌ DMAPP  (cytosol)
   Genes: cmd:B841_09805

7. (2E,6E)-farnesyl diphosphate synthetase, EC 2.5.1.1
   Isopentenyldiphosphate + DMAPP → PPi + H+ + Geranyldiphosphate  (cytosol)
   Genes: car:cauri_1683

8. Z-farnesyl diphosphate synthase, EC 2.5.1.68
   Geranyldiphosphate + Isopentenyldiphosphate → (2Z,6E)-Farnesyl diphosphate + PPi + H+  (cytosol)
   Genes: car:cauri_0927

9. (2E,6E)-farnesyl diphosphate synthase, EC 2.5.1.10
   Isopentenyldiphosphate + Geranyldiphosphate → PPi + H+ + Farnesyldiphosphate  (cytosol)
   Genes: car:cauri_1683

10. Heppp Synthase, EC 2.5.1.30
   4 Isopentenyldiphosphate + Farnesyldiphosphate → all-trans-Heptaprenyl diphosphate + 4 PPi + 4 H+  (cytosol)
   Genes: camg:CAMM_02255

11. Trans,Trans-Farnesyl-Diphosphate:Isopentenyl-Diphosphate Farnesyltranstransferase, EC 2.5.1.29
   Isopentenyldiphosphate + Farnesyldiphosphate → PPi + H+ + Geranylgeranyl diphosphate  (cytosol)
   Genes: car:cauri_1683

12. (E)-4-hydroxy-3-methylbut-2-en-1-yl diphosphate reductase, EC 1.17.1.2
   NADPH + H+ + 1-Hydroxy-2-methyl-2-butenyl 4-diphosphate → Isopentenyldiphosphate + H2O + NADP  (cytosol)
   Genes: mtho:MOTHE_c13140 or car:cauri_0943

13. Di-Trans,Poly-Cis-Decaprenyl-Diphosphate:Isopentenyl-Diphosphate, EC 2.5.1.31
   trans,trans,cis-Geranylgeranyl diphosphate + 7 Isopentenyldiphosphate → Bactoprenyl diphosphate + 7 PPi + 7 H+  (cytosol)
   Genes: ccj:UL81_08460

Genes: cfc:CFLV_04295, csp:WM42_1784, mtho:MOTHE_c13140, car:cauri_0943, cmd:B841_09805, car:cauri_0927, ccj:UL81_08460, csp:WM42_2400, camg:CAMM_02255, ccj:UL81_07285, car:cauri_1683

Subsystem: Terpenoid backbone biosynthesis